De Novo Triacylglycerol Biosynthesis TG(8:0/17:0/i-21:0) (SMP0110165, PW111208)

Organism: Bos taurus
Category: Metabolic

Summary:
A triglyceride (TG, triacylglycerol, TAG, or triacylglyceride) is an ester derived from glycerol and three fatty acids. Triglycerides are the main constituents of body fat in humans and other animals, as well as vegetable fat. They are also present in the blood to enable the bidirectional transference of adipose fat and blood glucose from the liver, and are a major component of human skin oils (Wikipedia). De novo biosynthesis of triglycerides is also known as the phosphatidic acid pathway, and it is mainly associated with the liver and adipose tissue. All membrane-localized enzymes are coloured dark green in the image. First, dihydroxyacetone phosphate (or glycerone phosphate) from glycolysis is used by the cytosolic enzyme glycerol-3-phosphate dehydrogenase [NAD(+)] to synthesize sn-glycerol 3-phosphate. Second, the mitochondrial outer membrane enzyme glycerol-3-phosphate acyltransferase esterifies an acyl-group to the sn-1 position of sn-glycerol 3-phosphate to form 1-acyl-sn-glycerol 3-phosphate (lysophosphatidic acid or LPA). The next three steps are localized to the endoplasmic reticulum membrane. The enzyme 1-acyl-sn-glycerol-3-phosphate acyltransferase converts LPA into phosphatidic acid (1,2-diacyl-sn-glycerol 3-phosphate) by esterifying an acyl-group to the sn-2 position of the glycerol backbone. Next, magnesium-dependent phosphatidate phosphatase catalyzes the conversion of phosphatidic acid into diacylglycerol. Last, the enzyme diacylglycerol O-acyltransferase synthesizes triacylglycerol from diacylglycerol and a fatty acyl-CoA.

Reactions and transport:
1. NADH + Dihydroxyacetone phosphate + Hydrogen Ion => NAD + Glycerol 3-phosphate; catalysed by Glycerol-3-phosphate dehydrogenase [NAD(+)], cytoplasmic (GPD1)
2. Octanoyl-CoA + Glycerol 3-phosphate => Coenzyme A + LPA(8:0/0:0); catalysed by Dihydroxyacetone phosphate acyltransferase (GNPAT)
3. Transport: LPA(8:0/0:0) [Mitochondrial Outer Membrane] => LPA(8:0/0:0) [Endoplasmic Reticulum Membrane]
4. LPA(8:0/0:0) + Heptadecanoyl-CoA => Coenzyme A + PA(8:0/17:0); catalysed by 1-acyl-sn-glycerol-3-phosphate acyltransferase alpha (AGPAT1)
5. Water + PA(8:0/17:0) => Phosphate + DG(8:0/17:0/0:0); catalysed by Lipin 1 (LPIN1)
6. Isoheneicosanoyl-CoA + DG(8:0/17:0/0:0) => Coenzyme A + TG(8:0/17:0/i-21:0); catalysed by Diacylglycerol O-acyltransferase 1 (DGAT1)

Linked pathways:
Glycolysis via Dihydroxyacetone phosphate

Proteins:
Glycerol-3-phosphate dehydrogenase [NAD(+)], cytoplasmic (GPD1, Q5EA88); Dihydroxyacetone phosphate acyltransferase (GNPAT, A4IF87); Lipin 1 (LPIN1, E1BPE8); Diacylglycerol O-acyltransferase 1 (DGAT1, Q8MK44); 1-acyl-sn-glycerol-3-phosphate acyltransferase alpha (AGPAT1, Q95JH2)

Metabolites:
Coenzyme A; DG(8:0/17:0/0:0); Dihydroxyacetone phosphate; Glycerol 3-phosphate; Heptadecanoyl-CoA; Hydrogen Ion; Isoheneicosanoyl-CoA; LPA(8:0/0:0); NAD; NADH; Octanoyl-CoA; PA(8:0/17:0); Phosphate; TG(8:0/17:0/i-21:0); Water